AGORA2 Escherichia coli KTE141, a genome-scale metabolic model of Escherichia coli KTE141: subsystems with one or two reactions

Toluene degradation
- (Hydroxymethylphenyl)succinyl-CoA + NAD+ <-> Benzoylsuccinyl-CoA + H+ + NADH in the cytosol. (3S)-3-Hydroxyacyl-CoA:NAD+ oxidoreductase, encoded by A1YS_RS08850 or A1YS_RS01495.
- 4-Methylmuconolactone <-> 3-Methylmuconolactone in the cytosol. 4-Carboxymethyl-4-methylbut-2-en-1,4-olide methylmutase, encoded by WP_001304818.1.

Carbon fixation pathways in prokaryotes
- 3-hydroxypropanoyl-CoA(4-) <-> H2O + acryloyl-CoA(4-) in the cytosol. 3-Hydroxypropionyl-CoA hydro-lyase, encoded by (A1YS_RS08850 or A1YS_RS01495 or WP_001059069.1) or (A1YS_RS11410 or WP_001533402.1).

Glycine, serine and threonine metabolism
- 2-Aminobut-2-enoate + H2O <-> 2-Oxobutanoate + Ammonium in the cytosol. 2-Aminobut-2-enoate aminohydrolase (spontaneous), encoded by A1YS_RS11085.

Ether lipid metabolism
- Acyl coenzyme A + 1-Alkenylglycerophosphocholine <-> Choline plasmalogen + CoA + H+ in the cytosol. Acyl-CoA:1-O-alk-1-enyl-glycero-3-phosphocholine 2-O-acyltransferase, encoded by WP_001213845.1.

Atrazine degradation
- Biuret + H2O <-> Allophanate + Ammonium in the cytosol. biuret amidohydrolase, encoded by A1YS_RS04440 or WP_000114984.1.
- Biuret + H2O + H+ <-> CO2 + Ammonium + Urea in the cytosol. Biuret amidohydrolase, encoded by A1YS_RS04440 or WP_000114984.1.

Transport, extracellular
- Benzamide [extracellular space] <-> Benzamide [periplasm]. Benzamide diffusion extracellular to periplasm, no gene assigned.

C5-branched dibasic acid metabolism
- (3S)-Citryl-CoA <-> Acetyl-CoA + H+ + Oxaloacetate in the cytosol. (3S)-citryl-CoA oxaloacetate-lyase (acetyl-CoA-forming), encoded by WP_000478680.1 or A1YS_RS15330.

Oxidative phosphorylation
- 2 Ferrocytochrome C + Hydrogen peroxide + 2 H+ -> 2 Ferricytochrome c + 2 H2O in the cytosol. Cytochrome c peroxidase (EC 1.11.1.5), encoded by WP_000784838.1.
- H2O + Diphosphate -> H+ + 2 phosphate in the cytosol. Inorganic Diphosphatase (EC 3.6.1.1), encoded by A1YS_RS21540 or WP_000055072.1.

Biosynthesis of siderophore group nonribosomal peptides
- H2O + Isochorismate -> 2,3-Dihydro-2,3-dihydroxybenzoate + Pyruvate in the cytosol. isochorismatase (EC 3.3.2.1), encoded by A1YS_RS18005 or (WP_001007140.1 or A1YS_RS01605 or WP_000891621.1).
- 2,3-Dihydro-2,3-dihydroxybenzoate + NAD+ <-> 2,3-Dihydroxybenzoate + H+ + NADH in the cytosol. 2,3-dihydro-2,3-dihydroxybenzoate dehydrogenase (EC 1.3.1.28), encoded by A1YS_RS18000.

Nicotine degradation
- 2,3-Dimethylmalate <-> Propionate + Pyruvate in the cytosol. 2,3-Dimethylmalate pyruvate-lyase, encoded by WP_000639996.1.

Diterpenoid biosynthesis
- 2-Oxoglutarate + Gibberellin A9 + O2 <-> CO2 + Gibberellin A4 + Succinate in the cytosol. (Gibberellin-9),2-oxoglutarate:oxygen oxidoreductase (3beta-hydroxylating), encoded by WP_001533002.1.
- 2-Oxoglutarate + Gibberellin 20 + O2 -> CO2 + Gibberellin 1 + Succinate in the cytosol. (Gibberellin-20),2-oxoglutarate:oxygen oxidoreductase (3beta-hydroxylating), encoded by WP_001533002.1.

Heparan sulfate degradation
- H2O + Lactulose -> D-Fructose + D-Galactose in the cytosol. B-galactosidase (Lactulose), encoded by 1182721.3.815_12.peg.

tRNA Charging
- L-Glutamyl-tRNA(Glu) + H+ + NADPH -> L-Glutamate 1-semialdehyde + NADP+ + tRNA (Glu) in the cytosol. glutamyl-tRNA reductase (EC 1.2.1.70), encoded by A1YS_RS14560 or WP_000173201.1.
- ATP + L-glutamate + tRNA (Glu) -> AMP + L-Glutamyl-tRNA(Glu) + Diphosphate in the cytosol. Glutamyl-tRNA synthetase (EC 6.1.1.17), encoded by A1YS_RS08625.

Glycosphingolipid metabolism
- gibberellin A1(1-) + H2O -> GA2 + D-Galactose in the cytosol. Beta-Galactosidase (EC 3.2.1.23), encoded by A1YS_RS18990 or WP_001533000.1.

Arachidonic acid metabolism
- 5(S)-HPETE(1-) + 2 Reduced glutathione -> 5(S)-HETE + Oxidized glutathione + H2O in the cytosol. Glutathione Peroxidase (EC 1.11.1.9), encoded by WP_001154183.1 or A1YS_RS12340.

Bile acid synthesis
- 3a,7a-Dihydroxy-5b-24-oxocholestanoyl-CoA + CoA -> chenodeoxycholoyl coenzyme a + Propanoyl-CoA in the cytosol. Propanoyl Coenzyme A C-Acyltransferase cytosolic, encoded by A1YS_RS19000 or WP_001350624.1.
- NAD+ + 5beta-cholestane-3alpha,7alpha,26-triol <-> H+ + NADH + 3alpha,7alpha-dihydroxy-5beta-cholestan-26-al in the cytosol. Alcohol Dehydrogenase Bile Acid Biosynthesis, encoded by WP_001528388.1 or A1YS_RS21340 or A1YS_RS13525 or WP_000234746.1 or A1YS_RS02895 or A1YS_RS17630 or A1YS_RS14380 or A1YS_RS19050 or A1YS_RS01330 or WP_000737369.1.

Histone phosphorylation
- Protein serine <-> [Protein]-D-serine in the cytosol. [Protein]-L-serine epimerase, encoded by WP_001529515.1 or A1YS_RS00650.
- ATP + Protein histidine -> ADP + H+ + Protein N-pros-phosphohistidine in the cytosol. ATP:protein-L-histidine N(pi)-phosphotransferase, encoded by A1YS_RS09065 or WP_000095707.1 or A1YS_RS05225.

Limonene and pinene degradation
- cis-2-Methyl-5-isopropylhexa-2,5-dienal + H2O + NAD+ <-> cis-2-Methyl-5-isopropylhexa-2,5-dienoic acid + 2 H+ + NADH in the cytosol. cis-2-Methyl-5-isopropylhexa-2,5-dienal dehydrogenase, encoded by WP_000799949.1 or WP_001289179.1 or A1YS_RS03690.
- H2O + NAD+ + trans-2-Methyl-5-isopropylhexa-2,5-dienal <-> 2 H+ + NADH + trans-2-Methyl-5-isopropylhexa-2,5-dienoic acid in the cytosol. trans-2-Methyl-5-isopropylhexa-2,5-dienal dehydrogenase, encoded by A1YS_RS03690 or WP_000799949.1 or WP_001289179.1.

Naphthalene degradation
- 2-Methylnaphthalene + Fumarate -> Naphthyl-2-methyl-succinic acid in the cytosol. Spore photoproduct lyase (EC 4.1.99.-), encoded by WP_001076989.1.
- Naphthyl-2-methyl-succinic acid + Succinyl-CoA <-> Naphthyl-2-methyl-succinyl-CoA + Succinate in the cytosol. Acetyl-CoA:acetoacetyl-CoA transferase, alpha subunit (EC 2.8.3.8) (EC 2.8.3.-), encoded by (A1YS_RS12425 or A1YS_RS09405 or A1YS_RS22525) and (A1YS_RS22525 or A1YS_RS09410 or A1YS_RS12425).

D-Arginine and D-ornithine metabolism
- Ornithine <-> D-ornithinium(1+) in the cytosol. Ornithine racemase, encoded by A1YS_RS01495 or A1YS_RS08850.

Cyanoamino acid metabolism
- (Z)-Phenylacetaldehyde oxime <-> Benzyl cyanide + H2O in the cytosol. (Z)-phenylacetaldehyde-oxime hydro-lyase, encoded by A1YS_RS14680 or A1YS_RS22510.

CoA catabolism
- H2O + pantetheine -> cysteaminium + (R)-Pantothenate in the cytosol. (R)-Pantetheine Amidohydrolase (EC 3.5.1.92), encoded by WP_000368521.1 or A1YS_RS12190.
- N-[(R)-pantothenoyl]-L-cysteinate + ATP <-> N-((R)-4-Phosphopantothenoyl)-L-cysteine + ADP + H+ in the cytosol. ATP:Pantothenate 4-Phosphotransferase (EC 2.7.1.33), encoded by A1YS_RS00615.

Lipoate metabolism
- ATP + Lipoate <-> lipoyl-AMP(1-) + Diphosphate in the cytosol. RE1944 (EC 2.3.1.65), encoded by A1YS_RS20890 or A1YS_RS20885.

Isoquinoline alkaloid biosynthesis
- 1,2-Dehydroreticulinium + NADPH <-> NADP+ + (R)-Reticuline in the cytosol. (R)-reticuline:NADP+ oxidoreductase, encoded by A1YS_RS03310.
- S-Adenosyl-L-methionine + Phospholipid olefinic fatty acid <-> S-Adenosyl-L-homocysteine + H+ + Phospholipid methylene fatty acid in the cytosol. S-Adenosyl-L-methionine:unsaturated-phospholipid methyltransferase, encoded by A1YS_RS01550.

Carbon fixation in photosynthetic organisms
- H2O + Sedoheptulose 1,7-bisphosphate -> phosphate + Sedoheptulose 7-phosphate in the cytosol. Sedoheptulose 1,7-bisphosphate 1-phosphohydrolase, encoded by A1YS_RS10365.

Selenoamino acid metabolism
- H2O + Se-Adenosylselenohomocysteine -> Adenosine + Selenohomocysteine in the cytosol. Se-Adenosylselenohomocysteine Hydrolase (EC 3.3.1.1), encoded by WP_000891621.1 or A1YS_RS01605 or WP_001007140.1.
- ATP + H2O + Selenide -> AMP + phosphate + Selenophosphate in the cytosol. Selenophosphate Synthase (EC 2.7.9.3), encoded by A1YS_RS12080 or (WP_001533671.1 or WP_001304310.1).